Cardiolipin Biosynthesis CL(i-13:0/i-19:0/18:2(9Z,11Z)/i-12:0) (SMP0059184, PW060123)

Organism: Homo sapiens
Category: Disease

Summary:
Cardiolipin (CL) is an important component of the inner mitochondrial membrane where it constitutes about 20% of the total lipid composition. It is essential for the optimal function of numerous enzymes that are involved in mitochondrial energy metabolism. (Wikipedia) Cardiolipin biosynthesis occurs mainly in the mitochondria, but there also exists an alternative synthesis route for CDP-diacylglycerol that takes place in the endoplasmic reticulum. This second route may supplement this pathway. All membrane-localized enzymes are coloured dark green in the image. First, dihydroxyacetone phosphate (or glycerone phosphate) from glycolysis is used by the cytosolic enzyme glycerol-3-phosphate dehydrogenase [NAD(+)] to synthesize sn-glycerol 3-phosphate. Second, the mitochondrial outer membrane enzyme glycerol-3-phosphate acyltransferase esterifies an acyl-group to the sn-1 position of sn-glycerol 3-phosphate to form 1-acyl-sn-glycerol 3-phosphate (lysophosphatidic acid or LPA). Third, the enzyme 1-acyl-sn-glycerol-3-phosphate acyltransferase converts LPA into phosphatidic acid (PA or 1,2-diacyl-sn-glycerol 3-phosphate) by esterifying an acyl-group to the sn-2 position of the glycerol backbone. PA is then transferred to the inner mitochondrial membrane to continue cardiolipin synthesis. Fourth, magnesium-dependent phosphatidate cytidylyltransferase catalyzes the conversion of PA into CDP-diacylglycerol. Fifth, CDP-diacylglycerol--glycerol-3-phosphate 3-phosphatidyltransferase synthesizes phosphatidylglycerophosphate (PGP). Sixth, phosphatidylglycerophosphatase and protein-tyrosine phosphatase dephosphorylates PGP to form phosphatidylglycerol (PG). Last, cardiolipin synthase catalyzes the synthesis of cardiolipin by transferring a phosphatidyl group from a second CDP-diacylglycerol to PG. It requires a divalent metal cation cofactor. Newly synthesized cardiolipins undergo remodeling, a process carried out by the enzyme tafazzin. A mutated tafazzin gene disrupts this post-synthetic remodeling and causes Barth syndrome (BTHS), an X-linked human disease (PMID: 16973164). BTHS patients seem to lack acyl specificity and consequently, many potential cardiolipin species can exist (PMID: 16226238).

Proteins:
Phosphatidate cytidylyltransferase 2 (CDS2, O95674); Cardiolipin synthase (CRLS1, Q9UJA2); CDP-diacylglycerol--glycerol-3-phosphate 3-phosphatidyltransferase, mitochondrial (PGS1, Q32NB8); Glycerol-3-phosphate acyltransferase 1, mitochondrial (GPAM, Q9HCL2); Glycerol-3-phosphate dehydrogenase [NAD(+)], cytoplasmic (GPD1, P21695); Phosphatidylglycerophosphatase and protein-tyrosine phosphatase 1 (PTPMT1, Q8WUK0); 1-acyl-sn-glycerol-3-phosphate acyltransferase epsilon (AGPAT5, Q9NUQ2)

Metabolites:
CDP-DG(18:2(9Z,11Z)/i-12:0); CDP-DG(i-13:0/i-19:0); CL(i-13:0/i-19:0/18:2(9Z,11Z)/i-12:0); Coenzyme A; Cytidine monophosphate; Cytidine triphosphate; Dihydroxyacetone phosphate; Glycerol 3-phosphate; Hydrogen Ion; Isononadecanoyl-CoA; Isotridecanoyl-CoA; LPA(i-13:0/0:0); NAD; NADH; PA(i-13:0/i-19:0); PG(i-13:0/i-19:0); PGP(i-13:0/i-19:0); Phosphate; Pyrophosphate; Water

Reactions:
1. NADH + Dihydroxyacetone phosphate + Hydrogen Ion => NAD + Glycerol 3-phosphate; catalyst: Glycerol-3-phosphate dehydrogenase [NAD(+)], cytoplasmic (GPD1)
2. Isotridecanoyl-CoA + Glycerol 3-phosphate => Coenzyme A + LPA(i-13:0/0:0); catalyst: Glycerol-3-phosphate acyltransferase 1, mitochondrial (GPAM)
3. LPA(i-13:0/0:0) + Isononadecanoyl-CoA => Coenzyme A + PA(i-13:0/i-19:0); catalyst: 1-acyl-sn-glycerol-3-phosphate acyltransferase epsilon (AGPAT5)
4. Cytidine triphosphate + PA(i-13:0/i-19:0) => CDP-DG(i-13:0/i-19:0) + Pyrophosphate; catalyst: Phosphatidate cytidylyltransferase 2 (CDS2); EC 2.7.7.41
5. CDP-DG(i-13:0/i-19:0) + Glycerol 3-phosphate => PGP(i-13:0/i-19:0) + Cytidine monophosphate; catalyst: CDP-diacylglycerol--glycerol-3-phosphate 3-phosphatidyltransferase, mitochondrial (PGS1); EC 2.7.8.5
6. PGP(i-13:0/i-19:0) + Water => PG(i-13:0/i-19:0) + Phosphate; catalyst: Phosphatidylglycerophosphatase and protein-tyrosine phosphatase 1 (PTPMT1)
7. CDP-DG(18:2(9Z,11Z)/i-12:0) + PG(i-13:0/i-19:0) => Cytidine monophosphate + CL(i-13:0/i-19:0/18:2(9Z,11Z)/i-12:0); catalyst: Cardiolipin synthase (CRLS1)

Linked pathways:
Glycolysis via Dihydroxyacetone phosphate

References:
PMID 16678169, PMID 21173190, PMID 22409430, PMID 18238778, PMID 16460752, PMID 24549054, PMID 7772607, PMID 14702039, PMID 17974005